Nitrogen cycle - Paenibacillus yonginensis
KEGG pathway pyg01310
Organism: Paenibacillus yonginensis (Prokaryotes > Bacteria > Bacilli > Paenibacillus)
Genes are placed on KEGG's reference pathway by orthology. The organism may not use every step.
Class: Pathway map

[Reactions]
* Nitrite => Ammonia. Ammonia + 3 NAD+ + 2 H2O <=> Nitrite + 3 NADH + 3 H+ (R00787, EC 1.7.1.4). Catalysed by nitrite reductase [NAD(P)H] small subunit: AWM70_02500, AWM70_08890; nitrite reductase [NAD(P)H] large subunit: AWM70_02495, AWM70_08895.
